One subsystem of AGORA 1.03 Coprococcus eutactus ATCC 27759, a genome-scale metabolic model of Coprococcus eutactus ATCC 27759: 23 reactions and 13 genes.

reaction | equation | compartment | EC | gene rule | PMID
(S)-2-methylbutanoyl-CoA:oxygen 2,3-oxidoreductase | 2 2-methylbutanoyl-CoA(4-) + O2 -> 2 2-methylcrotonoyl-CoA(4-) + 2 H2O | cytosol | 1.3.99.2 | 411474.6.peg.2033 | -
acyl-CoA dehydrogenase (Isobutiryl-CoA) | 2 isobutyryl-CoA(4-) + O2 -> 2 2-Methylprop-2-enoyl-CoA + 2 H2O | cytosol | 1.3.99.2 | 411474.6.peg.2033 | -
dihydroxy-acid dehydratase (2,3-dihydroxy-3-methylbutanoate) | (R)-2,3-Dihydroxy-3-methylbutanoate -> 3-methyl-2-oxobutanoate + H2O | cytosol | 4.2.1.9 | 411474.6.peg.204 | -
3-methyl-2-oxobutanoate synthase | 3-Carboxy-3-hydroxy-4-methylpentanoate + CoA + H+ <-> 3-methyl-2-oxobutanoate + Acetyl-CoA + H2O | cytosol | - | 411474.6.peg.2364 | -
Valine Transaminase | 2-Oxoglutarate + L-valine <-> 3-methyl-2-oxobutanoate + L-glutamate(1-) | cytosol | 2.6.1.42, 2.6.1.6 | 411474.6.peg.2403 | -
Isoleucine Transaminase | 2-Oxoglutarate + L-isoleucine <-> 3-methyl-2-oxopentanoate + L-glutamate(1-) | cytosol | 2.6.1.42 | 411474.6.peg.2403 | -
Leucine Transaminase | 2-Oxoglutarate + L-leucine <-> 4-methyl-2-oxopentanoate + L-glutamate(1-) | cytosol | 2.6.1.42, 2.6.1.6, 2.6.1.67 | 411474.6.peg.2403 | -
3-isopropylmalate dehydrogenase (EC 1.1.1.85) | 3-Carboxy-2-hydroxy-4-methylpentanoate + NAD+ <-> 3-Carboxy-4-methyl-2-oxopentanoate + H+ + NADH | cytosol | - | 411474.6.peg.203 | -
2-Oxo-4-methyl-3-carboxypentanoate decarboxylation | 3-Carboxy-4-methyl-2-oxopentanoate + H+ -> 4-methyl-2-oxopentanoate + CO2 | cytosol | 1.1.1.85 | - | -
3-isopropylmalate dehydratase | 3-Carboxy-2-hydroxy-4-methylpentanoate <-> 2-Isopropylmaleate + H2O | cytosol | 4.2.1.33 | 411474.6.peg.201 and 411474.6.peg.202 | -
2-isopropylmalate hydratase | 2-Isopropylmaleate + H2O <-> 3-Carboxy-3-hydroxy-4-methylpentanoate | cytosol | 4.2.1.33 | 411474.6.peg.201 and 411474.6.peg.202 | -
ketol-acid reductoisomerase (2,3-dihydroxy-3-methylbutanoate) | (R)-2,3-Dihydroxy-3-methylbutanoate + NADP+ <-> (S)-2-Acetolactate + H+ + NADPH | cytosol | 1.1.1.383, 1.1.1.86 | 411474.6.peg.1086 | -
2-Acetolactate pyruvate-lyase (carboxylating) | (S)-2-Acetolactate + Thiamine diphosphate <-> Hydroxy ethyl Thiamin diphosphate + pyruvate | cytosol | 2.2.1.6 | (411474.6.peg.1037 and 411474.6.peg.1038) or (411474.6.peg.1085 and 411474.6.peg.205) | -
(S)-2-Aceto-2-hydroxybutanoate pyruvate-lyase (carboxylating) | 2-Oxobutanoate + Hydroxy ethyl Thiamin diphosphate <-> (S)-2-Aceto-2-hydroxybutanoate + Thiamine diphosphate | cytosol | - | (411474.6.peg.1037 and 411474.6.peg.1038) or (411474.6.peg.1085 and 411474.6.peg.205) | -
(S)-2-Aceto-2-hydroxybutanoate isomerase | (S)-2-Aceto-2-hydroxybutanoate <-> (R)-3-Hydroxy-3-methyl-2-oxopentanoate | cytosol | - | 411474.6.peg.1086 | -
(R)-2,3-Dihydroxy-3-methylpentanoate:NADP+ oxidoreductase | (R)-2,3-Dihydroxy-3-methylpentanoate + NADP+ <-> (R)-3-Hydroxy-3-methyl-2-oxopentanoate + H+ + NADPH | cytosol | - | 411474.6.peg.1086 | -
ketol-acid reductoisomerase (2-Acetolactate) | (S)-2-Aceto-2-hydroxybutanoate + H+ + NADPH <-> (R)-2,3-Dihydroxy-3-methylpentanoate + NADP+ | cytosol | 1.1.1.86 | 411474.6.peg.1086 | -
Dihydroxy-acid dehydratase (2,3-dihydroxy-3-methylpentanoate) | (R)-2,3-Dihydroxy-3-methylpentanoate -> 3-methyl-2-oxopentanoate + H2O | cytosol | 4.2.1.9 | 411474.6.peg.204 | -
pyruvatethiamin diphosphate acetaldehydetransferase | H+ + pyruvate + Thiamine diphosphate -> CO2 + Hydroxy ethyl Thiamin diphosphate | cytosol | - | (411474.6.peg.1037 and 411474.6.peg.1038) or (411474.6.peg.1085 and 411474.6.peg.205) | -
Lipoamide synthase | S-Acetyldihydrolipoamide + Thiamine diphosphate -> Hydroxy ethyl Thiamin diphosphate + lipoamide | cytosol | - | - | -
(S)-2-Acetolactate isomerase | (S)-2-Acetolactate <-> 2-Oxo-3-hydroxyisovalerate | cytosol | - | 411474.6.peg.1086 | -
ketol-acid reductoisomerase (2,3-dihydroxy-3-methylbutanoate) | (R)-2,3-Dihydroxy-3-methylbutanoate + NADP+ <-> 2-Oxo-3-hydroxyisovalerate + H+ + NADPH | cytosol | - | 411474.6.peg.1086 | -
2-Methylacetyl-CoA thiolase | 2-methylacetoacetyl-CoA(4-) + CoA -> Acetyl-CoA + Propanoyl-CoA | cytosol | 2.3.1.16, 2.3.1.9 | 411474.6.peg.2036 | -

Genes: 411474.6.peg.1086, 411474.6.peg.2364, 411474.6.peg.1037, 411474.6.peg.1038, 411474.6.peg.1085, 411474.6.peg.205, 411474.6.peg.2033, 411474.6.peg.204, 411474.6.peg.2403, 411474.6.peg.203, 411474.6.peg.201, 411474.6.peg.202, 411474.6.peg.2036

Subsystem: Valine, leucine, and isoleucine metabolism